Organism: Bos taurus
Category: Metabolite Pathway / Metabolic
Propagated by homology from SMP0018982

## Summary
A triglyceride (TG, triacylglycerol, TAG, or triacylglyceride) is an ester derived from glycerol and three fatty acids. Triglycerides are the main constituents of body fat in humans and other animals, as well as vegetable fat. They are also present in the blood to enable the bidirectional transference of adipose fat and blood glucose from the liver, and are a major component of human skin oils. (Wikipedia) De novo biosynthesis of triglycerides is also known as the phosphatidic acid pathway, and it is mainly associated with the liver and adipose tissue. All membrane-localized enzymes are coloured dark green in the image. First, dihydroxyacetone phosphate (or glycerone phosphate) from glycolysis is used by the cytosolic enzyme glycerol-3-phosphate dehydrogenase [NAD(+)] to synthesize sn-glycerol 3-phosphate. Second, the mitochondrial outer membrane enzyme glycerol-3-phosphate acyltransferase esterifies an acyl-group to the sn-1 position of sn-glycerol 3-phosphate to form 1-acyl-sn-glycerol 3-phosphate (lysophosphatidic acid or LPA). The next three steps are localized to the endoplasmic reticulum membrane. The enzyme 1-acyl-sn-glycerol-3-phosphate acyltransferase converts LPA into phosphatidic acid (1,2-diacyl-sn-glycerol 3-phosphate) by esterifying an acyl-group to the sn-2 position of the glycerol backbone. Next, magnesium-dependent phosphatidate phosphatase catalyzes the conversion of phosphatidic acid into diacylglycerol. Last, the enzyme diacylglycerol O-acyltransferase synthesizes triacylglycerol from diacylglycerol and a fatty acyl-CoA.

## Reactions among these elements
1. Dihydroxyacetone phosphate + NADH => Glycerol 3-phosphate + NAD; catalyst: Glycerol-3-phosphate dehydrogenase [NAD(+)], cytoplasmic (GPD1)
2. Eicosanoyl-CoA + Glycerol 3-phosphate => Coenzyme A + LysoPA(20:0/0:0); catalyst: Glycerol-3-phosphate acyltransferase (GNPAT)
3. LysoPA(20:0/0:0) + Docosanoyl-CoA => Coenzyme A + PA(20:0/22:0); catalyst: 1-Acyl-sn-glycerol-3-phosphate acyltransferase (AGPAT1)
4. PA(20:0/22:0) + Water => DG(20:0/22:0/0:0) + Phosphate; catalyst: Phosphatidate phosphatase
5. DG(20:0/22:0/0:0) + Gondoyl-CoA => TG(20:0/22:0/20:1(11Z)) + Coenzyme A; catalyst: Diacylglycerol O-acyltransferase

## Proteins
Glycerol-3-phosphate dehydrogenase [NAD(+)], cytoplasmic (GPD1, Q5EA88)

## Metabolites
Coenzyme A; DG(20:0/22:0/0:0); Dihydroxyacetone phosphate; Docosanoyl-CoA; Eicosanoyl-CoA; Glycerol 3-phosphate; Gondoyl-CoA; Hydrogen Ion; LysoPA(20:0/0:0); NAD; NADH; PA(20:0/22:0); Phosphate; TG(20:0/22:0/20:1(11Z)); Water

## References
PMID 16305752, PMID 16276094, PMID 11860120, PMID 19393038, PMID 11827942, PMID 12077321

Pathway: De Novo Triacylglycerol Biosynthesis TG(20:0/22:0/20:1(11Z)) (SMP0152653)